Exchange and demand reactions in Yersinia pestis CO92
Subsystem of Yersinia pestis CO92 SEED model (ModelSEED/ProjectNotebooks), a genome-scale metabolic model of Yersinia pestis CO92. It holds 134 reactions.

Boundary reactions, extracellular, both ways: Urea; Thiamin; Deoxyinosine; HYXN; L-Phenylalanine; Maltose; H2O; ala-L-glu-L; Deoxyuridine; Gly-Cys; Myristic acid; gly-pro-L; D-Serine; PAN; MOPS; Cytidine; Thyminose; L-Glutamate; Gly-Phe; D-Ribose; Uracil; ethanesulfonate; L-Aspartate; Galactose; Ornithine; Gly-Tyr; Phosphate; Glycerol; D-Methionine; Fe2+; Mn2+; D-Mannose; L-Histidine; L-Serine; D-Mannitol; Citrate; H+; Arsenite; Xylose; L-Proline; Glycine; Cu2+; methanesulfonate; Cd2+; L-Arginine; Molybdate; Hg2+; Cbl; Isethionate; Ala-His; Spermidine; Cl-; Adenosine; gly-glu-L; Maltohexaose; Deoxyguanosine; Formate; gly-asn-L; fe3; (S)(+)-Allantoin_C4H6N4O3; L-Glutamine; L-Rhamnose; L-Cysteate; Phenylpropanoate; L-Methionine S-oxide; Uridine; met-L-ala-L; Na+; H2S2O3; L-Isoleucine; L-Tyrosine; Thymidine; Deoxycytidine; Choline; Ca2+; Vitamin B12r; D-Glucose; gly-asp-L; Fumarate; Glucuronate; L-Methionine; Sulfate; D-Alanine; Succinate; D-Fructose; Amylotriose; Ferrichrome; Vitamin B12; L-Valine; L-Tryptophan; NH3; L-Lysine; Cytosine; Ni2+; Gly-Met; Mg; ala-L-Thr-L; ocdca; Taurine; Zn2+; Gly-Leu; Co2+; Gly-Gln; L-Leucine; Deoxyadenosine; Ala-Leu; butanesulfonate; Nicotinamide ribonucleotide; O2; Palmitate; CO2; Sulfoacetate; L-alanylglycine; Arsenate; K+; L-methionine R-oxide; D-Galacturonate; Glycerol-3-phosphate; LACT; BET; Fe(III)dicitrate; GLCN; ala-L-asp-L; TRHL; L-Malate; L-Arabinose; N-Acetyl-D-glucosamine; Putrescine; Inosine; Pb; Cys-Gly; Ala-Gln; hexanesulfonate.
Boundary reactions, cytosol, both ways: Biomass.